Phenylalanine, tyrosine and tryptophan biosynthesis in Oscillibacter sp. 57 20 (metagenomic species pangenome msp_0903)
Subsystem of Gut microbiome atlas model msp_0903, a genome-scale metabolic model of Oscillibacter sp. 57 20 (metagenomic species pangenome msp_0903). It holds 15 reactions.
The model file names no subsystems; reactions are grouped by the subsystem or pathway that their identifiers have in BiGG, VMH, KEGG or MetaCyc, so a group may be only a fragment of its pathway.

1. L-Serine hydro-lyase (adding indoleglycerol-phosphate), EC 4.2.1.20
   L-Serine + indol -> H2O + L-Tryptophan  (cytosol)

2. L-Arogenate hydro-lyase (decarboxylating), EC 4.2.1.51, 4.2.1.91
   H+ + Pretyrosine -> H2O + CO2 + L-Phenylalanine  (cytosol)

3. Phosphoenolpyruvate:D-erythrose-4-phosphate, EC 2.5.1.54, 4.1.2.15
   H2O + Phosphoenolpyruvate + D-Erythrose4-phosphate -> Phosphate + H+ + DAHP  (cytosol)

4. 2-Dehydro-3-deoxy-D-arabino-heptonate 7-phosphate phosphate-lyase, EC 4.2.3.4, 4.6.1.3
   DAHP -> Phosphate + H+ + 5-Dehydroquinate  (cytosol)

5. 3-Dehydroquinate hydro-lyase, EC 4.2.1.10
   5-Dehydroquinate -> H2O + 3-Dehydroshikimate  (cytosol)

6. Shikimate:NADP+ 5-oxidoreductase, EC 1.1.1.25, 1.1.1.282
   NADP + Shikimate <-> NADPH + H+ + 3-Dehydroshikimate  (cytosol)

7. (1S,2R)-1-C-(indol-3-yl)glycerol 3-phosphate, EC 4.1.2.8, 4.2.1.20
   Glyceraldehyde3-phosphate + indol -> Indoleglycerol phosphate  (cytosol)

8. ATP:shikimate 3-phosphotransferase, EC 2.7.1.71
   ATP + Shikimate -> ADP + 3-phosphoshikimate  (cytosol)

9. Phosphoenolpyruvate:3-phosphoshikimate, EC 2.5.1.19
   Phosphoenolpyruvate + 3-phosphoshikimate <-> Phosphate + H+ + 5-O--1-Carboxyvinyl-3-phosphoshikimate  (cytosol)

10. 5-O-(1-Carboxyvinyl)-3-phosphoshikimate phosphate-lyase, EC 4.2.3.5
   5-O--1-Carboxyvinyl-3-phosphoshikimate -> Phosphate + H+ + Chorismate  (cytosol)

11. Chorismate pyruvate-lyase (amino-accepting), EC 4.1.3.27
   NH3 + Chorismate -> H2O + Pyruvate + H+ + Anthranilate  (cytosol)

12. Chorismate pyruvate-lyase (amino-accepting), EC 4.1.3.27
   L-Glutamine + Chorismate -> Pyruvate + L-Glutamate + H+ + Anthranilate  (cytosol)

13. Chorismate pyruvatemutase, EC 5.4.99.5
   Chorismate -> Prephenate  (cytosol)

14. Prephenate hydro-lyase (decarboxylating), EC 4.2.1.51, 4.2.1.91
   H+ + Prephenate -> H2O + CO2 + Phenylpyruvate  (cytosol)

15. Prephenate:NAD+ oxidoreductase(decarboxylating), EC 1.3.1.12, 1.3.1.43, 1.3.1.52
   NAD + Prephenate -> NADH + CO2 + p-hydroxyphenylpyruvate  (cytosol)